07_mko_biomass_model (xinlia/BuildGEM): Nucleotide Salvage Pathway
Organism: Methylomonas koyamae
63 reactions.
The model file names no subsystems; reactions are grouped by the subsystem or pathway that their identifiers have in BiGG, VMH, KEGG or MetaCyc, so a group may be only a fragment of its pathway.

- XTP + H2O -> Xanthosine 5'-phosphate + H+ + Diphosphate in the cytosol. Nucleoside triphosphate pyrophosphorylase (xtp) (EC 3.6.1.-, 3.6.1.66), no gene assigned.
- H2O + Xanthosine 5'-phosphate -> Xanthosine + Phosphate in the cytosol. 5'-nucleotidase (XMP) (EC 3.1.3.5), no gene assigned.
- Phosphate + Xanthosine <-> Alpha-D-Ribose 1-phosphate + Xanthine in the cytosol. Purine-nucleoside phosphorylase (Xanthosine) (EC 2.4.2.-, 2.4.2.1), no gene assigned.
- Guanosine + Phosphate <-> Guanine + Alpha-D-Ribose 1-phosphate in the cytosol. Purine-nucleoside phosphorylase (Guanosine) (EC 2.4.2.1, 2.4.2.15), no gene assigned.
- Guanine + H2O + H+ -> Xanthine + Ammonium in the cytosol. Guanine deaminase (EC 3.5.4.3), no gene assigned.
- 5-Phospho-alpha-D-ribose 1-diphosphate + Xanthine -> Diphosphate + Xanthosine 5'-phosphate in the cytosol. Xanthine phosphoribosyltransferase (EC 2.4.2.22, 2.4.2.8), no gene assigned.
- Inosine + Phosphate <-> Hypoxanthine + Alpha-D-Ribose 1-phosphate in the cytosol. Purine-nucleoside phosphorylase (Inosine) (EC 2.4.2.1, 2.4.2.15), no gene assigned.
- Hypoxanthine + 5-Phospho-alpha-D-ribose 1-diphosphate -> IMP + Diphosphate in the cytosol. Hypoxanthine phosphoribosyltransferase (Hypoxanthine) (EC 2.4.2.8), no gene assigned.
- H2O + IMP -> Inosine + Phosphate in the cytosol. 5'-nucleotidase (IMP) (EC 3.1.3.5, 3.1.3.99), no gene assigned.
- Adenosine + Phosphate <-> Adenine + Alpha-D-Ribose 1-phosphate in the cytosol. Purine-nucleoside phosphorylase (Adenosine) (EC 2.4.2.1), no gene assigned.
- Adenine + 5-Phospho-alpha-D-ribose 1-diphosphate <-> AMP + Diphosphate in the cytosol. Adenine phosphoribosyltransferase (EC 2.4.2.7, 2.4.2.8), no gene assigned.
- Phosphate + Uridine <-> Alpha-D-Ribose 1-phosphate + Uracil in the cytosol. Pyrimidine-nucleoside phosphorylase (uracil) (EC 2.4.2.2, 2.4.2.3), no gene assigned.
- 5-Phospho-alpha-D-ribose 1-diphosphate + Uracil -> Diphosphate + UMP in the cytosol. Uracil phosphoribosyltransferase (EC 2.4.2.9), no gene assigned.
- H2O + UMP -> Uridine + Phosphate in the cytosol. 5'-nucleotidase (UMP) (EC 3.1.3.5), no gene assigned.
- ATP + UMP <-> ADP + UDP in the cytosol. UMP kinase (EC 2.7.4.14, 2.7.4.22, 2.7.4.4), no gene assigned.
- GTP + H2O -> GMP + H+ + Diphosphate in the cytosol. Nucleoside triphosphate pyrophosphorylase (gtp) (EC 3.6.1.-, 3.6.1.8, 3.6.1.9), no gene assigned.
- GMP + ATP <-> GDP + ADP in the cytosol. Guanylate kinase (GMP:ATP) (EC 2.7.4.8), no gene assigned.
- GMP + H2O -> Guanosine + Phosphate in the cytosol. 5'-nucleotidase (GMP) (EC 3.1.3.5), no gene assigned.
- DAMP + ATP <-> DADP + ADP in the cytosol. Deoxyadenylate kinase (EC 2.7.4.11, 2.7.4.13, 2.7.4.3), no gene assigned.
- ATP + DADP <-> DATP + ADP in the cytosol. Nucleoside-diphosphate kinase (ATP:dADP) (EC 2.7.4.6), no gene assigned.
- AMP + ATP <-> 2 ADP in the cytosol. Adenylate kinase (EC 2.7.4.3), no gene assigned.
- DGMP + H2O -> Deoxyguanosine + Phosphate in the cytosol. 5'-nucleotidase (dGMP) (EC 3.1.3.5, 3.1.3.89), no gene assigned.
- P1,P4-Bis(5'-adenosyl) tetraphosphate + H2O -> 2 ADP + 2 H+ in the cytosol. Ap4A hydrolase (EC 3.6.1.41), no gene assigned.
- Reduced thioredoxin + ADP -> Oxidized thioredoxin + DADP + H2O in the cytosol. Ribonucleoside-diphosphate reductase (ADP) (EC 1.17.4.1), no gene assigned.
- GDP + Reduced thioredoxin -> DGDP + H2O + Oxidized thioredoxin in the cytosol. Ribonucleoside-diphosphate reductase (GDP) (EC 1.17.4.1), no gene assigned.
- ATP + DGMP <-> ADP + DGDP in the cytosol. Deoxyguanylate kinase (dGMP:ATP) (EC 2.7.4.12, 2.7.4.13, 2.7.4.8), no gene assigned.
- ATP + DGDP <-> DGTP + ADP in the cytosol. Nucleoside-diphosphate kinase (ATP:dGDP) (EC 2.7.4.6), no gene assigned.
- DGTP + H2O -> Inorganic triphosphate + Deoxyguanosine in the cytosol. Nucleoside triphosphate tripolyhydrolase (EC 3.1.5.1), no gene assigned.
- ATP -> CAMP + Diphosphate in the cytosol. Adenylate cyclase (EC 4.6.1.1), no gene assigned.
- CAMP + H2O -> AMP + H+ in the cytosol. 3',5'-cyclic-nucleotide phosphodiesterase (EC 3.1.4.17, 3.1.4.53), no gene assigned.
- AMP + H2O -> Adenosine + Phosphate in the cytosol. 5'-nucleotidase (AMP) (EC 3.1.3.5), no gene assigned.
- Adenosine + ATP -> ADP + AMP + H+ in the cytosol. Adenosine kinase (EC 2.7.1.20, 2.7.1.74), no gene assigned.
- Adenosine + H2O + H+ -> Inosine + Ammonium in the cytosol. Adenosine deaminase (EC 3.5.4.4), no gene assigned.
- DAMP + H2O -> Deoxyadenosine + Phosphate in the cytosol. 5'-nucleotidase (dAMP) (EC 3.1.3.5, 3.1.3.89), no gene assigned.
- DITP(4-) + H2O -> DIMP + H+ + Diphosphate in the cytosol. Nucleoside triphosphate pyrophosphorylase (ditp) (EC 3.6.1.-, 3.6.1.66), no gene assigned.
- ITP + H2O -> H+ + IMP + Diphosphate in the cytosol. Nucleoside triphosphate pyrophosphorylase (itp) (EC 3.6.1.-, 3.6.1.8, 3.6.1.9), no gene assigned.
- ATP + H2O -> AMP + H+ + Diphosphate in the cytosol. Nucleoside triphosphate pyrophosphorylase (atp) (EC 3.6.1.8, 3.6.1.9), no gene assigned.
- ATP + GDP <-> ADP + GTP in the cytosol. Nucleoside-diphosphate kinase (ATP:GDP) (EC 2.7.4.6), no gene assigned.
- ADPribose + H2O -> AMP + 2 H+ + Alpha-D-Ribose 5-phosphate in the cytosol. ADPribose diphosphatase (EC 3.6.1.13), no gene assigned.
- UDP + Reduced thioredoxin -> DUDP + H2O + Oxidized thioredoxin in the cytosol. Ribonucleoside-diphosphate reductase (UDP) (EC 1.17.4.1), no gene assigned.
- ATP + DUDP <-> DUTP + ADP in the cytosol. Nucleoside-diphosphate kinase (ATP:dUDP) (EC 2.7.4.6), no gene assigned.
- DUTP + H2O -> DUMP + H+ + Diphosphate in the cytosol. DUTP diphosphatase (EC 3.6.1.-, 3.6.1.23, 3.6.1.9), no gene assigned.
- DUMP + 5,10-Methylenetetrahydrofolate -> 7,8-Dihydrofolate + DTMP in the cytosol. Thymidylate synthase (EC 2.1.1.45), no gene assigned.
- DTMP + H2O -> Thymidine + Phosphate in the cytosol. 5'-nucleotidase (dTMP) (EC 3.1.3.35, 3.1.3.5, 3.1.3.89), no gene assigned.
- Phosphate + Thymidine <-> 2-Deoxy-D-ribose 1-phosphate + Thymine in the cytosol. Thymidine phosphorylase (EC 2.4.2.2, 2.4.2.4), no gene assigned.
- ATP + DTMP -> ADP + DTDP in the cytosol. DTMP kinase (EC 2.7.4.12, 2.7.4.13, 2.7.4.9), no gene assigned.
- DTDP + ATP <-> DTTP + ADP in the cytosol. Nucleoside-diphosphate kinase (ATP:dTDP) (EC 2.7.4.6), no gene assigned.
- DTTP + H2O -> DTMP + H+ + Diphosphate in the cytosol. Nucleoside triphosphate pyrophosphorylase (dttp) (EC 3.6.1.19, 3.6.1.9), no gene assigned.
- ATP + DUMP -> ADP + DUDP in the cytosol. Uridylate kinase (dUMP) (EC 2.7.4.13, 2.7.4.4, 2.7.4.9), no gene assigned.
- DUMP + H2O -> Deoxyuridine + Phosphate in the cytosol. 5'-nucleotidase (dUMP) (EC 3.1.3.5, 3.1.3.89), no gene assigned.
- ATP + UDP <-> ADP + UTP in the cytosol. Nucleoside-diphosphate kinase (ATP:UDP) (EC 2.7.4.6), no gene assigned.
- H2O + UTP -> H+ + Diphosphate + UMP in the cytosol. Nucleoside triphosphate pyrophosphorylase (utp) (EC 3.6.1.8, 3.6.1.9), no gene assigned.
- Cytosine + H2O + H+ -> Uracil + Ammonium in the cytosol. Cytosine deaminase (EC 3.5.4.1), no gene assigned.
- ATP + CMP <-> ADP + CDP in the cytosol. Cytidylate kinase (CMP) (EC 2.7.4.14, 2.7.4.25), no gene assigned.
- CDP + Reduced thioredoxin -> DCDP + H2O + Oxidized thioredoxin in the cytosol. Ribonucleoside-diphosphate reductase (CDP) (EC 1.17.4.1), no gene assigned.
- ATP + DCDP <-> ADP + DCTP in the cytosol. Nucleoside-diphosphate kinase (ATP:dCDP) (EC 2.7.4.6), no gene assigned.
- DCTP + H2O + H+ -> DUTP + Ammonium in the cytosol. DCTP deaminase (EC 3.5.4.13), no gene assigned.
- ATP + DCMP <-> ADP + DCDP in the cytosol. Cytidylate kinase (dCMP) (EC 2.7.4.13, 2.7.4.14, 2.7.4.25), no gene assigned.
- ATP + CDP <-> ADP + CTP in the cytosol. Nucleoside-diphosphate kinase (ATP:CDP) (EC 2.7.4.6), no gene assigned.
- CTP + H2O -> CMP + H+ + Diphosphate in the cytosol. Nucleoside triphosphate pyrophosphorylase (ctp) (EC 3.6.1.65, 3.6.1.8, 3.6.1.9), no gene assigned.
- DCMP + H2O -> Deoxycytidine + Phosphate in the cytosol. 5'-nucleotidase (dCMP) (EC 3.1.3.5, 3.1.3.89), no gene assigned.
- CMP + H2O -> Cytidine + Phosphate in the cytosol. 5'-nucleotidase (CMP) (EC 3.1.3.5, 3.1.3.91), no gene assigned.
- ATP + H+ + Nicotinate D-ribonucleotide <-> Deamino-NAD+ + Diphosphate in the cytosol. Nicotinate-nucleotide adenylyltransferase (EC 2.7.7.1, 2.7.7.18), no gene assigned.